KBase model GCF_001693385.1, a genome-scale metabolic model of Bradyrhizobium icense: subsystems with one or two reactions
The model file names no subsystems; reactions are grouped by the subsystem or pathway that their identifiers have in BiGG, VMH, KEGG or MetaCyc, so a group may be only a fragment of its pathway.

Biosynthesis of siderophore group nonribosomal peptides
- H2O + Isochorismate -> Pyruvate + 2,3-Dihydroxy-2,3-dihydrobenzoate in the cytosol. Isochorismate pyruvate-hydrolase (EC 3.3.2.1), encoded by LMTR13_RS29750.

Cysteine Metabolism
- H2O + ATP + GTP + Sulfate <-> Phosphate + PPi + GDP + H+ + APS in the cytosol. Sulfate adenyltransferase, encoded by LMTR13_RS23825 and LMTR13_RS23820 and LMTR13_RS03580 and LMTR13_RS03575.
- H2S2O3 + O-Acetyl-L-serine + trdrd -> Acetate + H+ + Sulfite + L-Cysteine + trdox in the cytosol. O3-acetyl-L-serine:thiosulfate 2-amino-2-carboxyethyltransferase (reducing, L-cysteine-forming) (EC 2.5.1.47, 2.5.1.49), encoded by LMTR13_RS24295 and LMTR13_RS19710.

glycerol-3-phosphate to cytochrome bo oxidase electron transfer
- Glycerol-3-phosphate + Ubiquinone-8 -> Glycerone-phosphate + Ubiquinol-8 in the cytosol. sn-glycerol 3-phosphate:ubiquinone-8 oxidoreductase (EC 1.1.5.3, 1.1.99.5), encoded by LMTR13_RS31855.
- Glycerol-3-phosphate + 2-Demethylmenaquinone 8 -> Glycerone-phosphate + 2-Demethylmenaquinol 8 in the cytosol. anaerobic glycerol-3-phosphate dehydrogenase (EC 1.1.5.3, 1.1.99.5), encoded by LMTR13_RS31855.

(aminomethyl)phosphonate degradation
- H2O + PPi -> 2 Phosphate + H+ in the cytosol. diphosphate phosphohydrolase (EC 3.6.1.1), encoded by LMTR13_RS38165.

Polycyclic aromatic hydrocarbon degradation
- NADH + O2 + 2 H+ + 1-Hydroxy-2-naphthoate -> H2O + NAD + CO2 + 1,2-Naphthalenediol in the cytosol. 1-hydroxy-2-naphthoate,NADH:oxygen oxidoreductase (2-hydroxylating, decarboxylating) (EC 1.14.13.1, 1.14.13.135), encoded by LMTR13_RS16085 and LMTR13_RS06520.

Transport, Vacuolar
- H2O [cytosol] -> H2O [extracellular space]. H2Ot5, no gene assigned.
- L-Lysine [cytosol] + H+ [extracellular space] <-> L-Lysine [extracellular space] + H+ [cytosol]. L-lysine transport out via proton antiport reversible, encoded by LMTR13_RS31140 and LMTR13_RS07925.

Inositol phosphate metabolism
- H2O + Inositol 1-phosphate -> Phosphate + L-Inositol in the cytosol. 1D-myo-Inositol 1-phosphate phosphohydrolase (EC 3.1.3.25), encoded by LMTR13_RS03815.
- H2O + Inositol 4-phosphate -> Phosphate + L-Inositol in the cytosol. 1D-myo-Inositol 4-phosphate phosphohydrolase (EC 3.1.3.25), encoded by LMTR13_RS03815.

Purine and Pyrimidine Biosynthesis
- S-Dihydroorotate + Menaquinone 8 -> Orotate + Menaquinol 8 in the cytosol. dihydroorotic acid (menaquinone-8) (EC 1.3.3.1), encoded by LMTR13_RS36035.

Transport, extracellular
- Ca2+ [cytosol] + H+ [extracellular space] <-> Ca2+ [extracellular space] + H+ [cytosol]. calcium transport in/out via proton antiporter (EC 2.A.19.-.-), encoded by LMTR13_RS14285.
- Phosphate [extracellular space] + 3 Na+ [extracellular space] <-> Phosphate [cytosol] + 3 Na+ [cytosol]. phosphate transport in/out via three Na+ symporter (EC 2.A.58.-.-), encoded by LMTR13_RS20745.

poly(ribitol phosphate) wall teichoic acid biosynthesis I (B. subtilis)
- UDP-N-acetyl-D-mannosamine + Undecaprenyl diphospho N-acetyl-glucosamine <-> UDP + N-Acetyl-beta-D-mannosaminyl-1,4-N-acetyl-D- glucosaminyldiphosphoundecaprenol in the cytosol. UDP-N-acetyl-D-mannosamine:N-acetyl-beta-D-glucosaminyldiphosphoundecaprenol beta-1,4-N-acetylmannosaminyltransferase (EC 2.4.1.187), encoded by LMTR13_RS09885.

Cyanoamino acid metabolism
- L-Glutamate + L-3-Cyanoalanine <-> H2O + gamma-Glutamyl-beta-cyanoalanine in the cytosol. (5-Glutamyl)-peptide:amino-acid 5-glutamyltransferase (EC 2.3.2.2), encoded by LMTR13_RS38360 and LMTR13_RS28895 and LMTR13_RS06125 and LMTR13_RS32025 and LMTR13_RS34180.

Vitamin B12 metabolism
- 0.5 O2 + H+ + Precorrin 3A <-> Precorrin 3B in the cytosol. Precorrin 3A + Oxygen <=> Precorrin 3B, encoded by LMTR13_RS27130.

superpathway of phospholipid biosynthesis I (bacteria)
- Glycerol-3-phosphate + strcoa -> CoA + 1-octadecanoyl-sn-glycerol 3-phosphate in the cytosol. acyl-CoA:sn-glycerol-3-phosphate 1-O-acyltransferase (EC 2.3.1.15), encoded by LMTR13_RS18380 and LMTR13_RS17940.

Peptidoglycan Metabolism
- ATP + NH3 + Undecaprenyl-diphospho-N-acetylmuramoyl-(N-acetylglucosamine)-L-alanyl-D-glutamyl-L-lysyl-D-alanyl-D-alanine -> ADP + Phosphate + H+ + Undecaprenyl-diphospho-N-acetylmuramoyl-(N-acetylglucosamine)-L-alanyl-D-glutaminyl-L-lysyl-D-alanyl-D-alanine in the cytosol. Undecaprenyl-diphospho-N-acetylmuramoyl-(N-acetylglucosamine)- (EC 6.3.1.2), encoded by LMTR13_RS19085 and LMTR13_RS18620.

Aminobenzoate degradation
- H2O + Benzamide -> NH3 + Benzoate in the cytosol. Acylamide aminohydrolase (EC 3.5.1.4), encoded by LMTR13_RS29110 and LMTR13_RS01600.
- H2O + 4-Nitrophenyl phosphate -> Phosphate + PNP in the cytosol. 4-Nitrophenyl phosphate phosphohydrolase (EC 3.1.3.1, 3.1.3.2, 3.1.3.41), encoded by LMTR13_RS03380 and LMTR13_RS20550 and LMTR13_RS08895 and LMTR13_RS23920 and LMTR13_RS08850 and LMTR13_RS34305 and LMTR13_RS16575 and LMTR13_RS38050 and LMTR13_RS19325.

superoxide radicals degradation
- 2 H+ + 2 O2- -> O2 + H2O2 in the cytosol. Superoxide:superoxide oxidoreductase (EC 1.15.1.1), encoded by LMTR13_RS00760 or LMTR13_RS34110 or LMTR13_RS12715.

superpathway of chorismate metabolism
- H2O + GTP -> Formate + H+ + 7,8-Dihydroneopterin 3'-triphosphate in the cytosol. GTP 7,8-8,9-dihydrolase (EC 3.5.4.16), encoded by LMTR13_RS16290.
- 1-4-Dihydroxy-2-naphthoate + Farnesylfarnesylgeraniol -> CO2 + PPi + 2-Demethylmenaquinol 8 in the cytosol. 1,4-dihydroxy-2-naphthoate octaprenyltransferase (EC 2.5.1.74), no gene assigned.

Citric Acid Cycle
- Fumarate + Menaquinol 8 <-> Succinate + Menaquinone 8 in the cytosol. fumarate reductase (EC 1.3.99.1), encoded by LMTR13_RS38000 or (LMTR13_RS37990 and LMTR13_RS37995) or (LMTR13_RS38005 and LMTR13_RS38000).
- Fumarate + 2-Demethylmenaquinol 8 <-> Succinate + 2-Demethylmenaquinone 8 in the cytosol. fumarate reductase (EC 1.3.99.1), encoded by LMTR13_RS38000 or (LMTR13_RS37990 and LMTR13_RS37995) or (LMTR13_RS38000 and LMTR13_RS38005).

Dioxin degradation
- NADH + O2 + 2 H+ + SALC -> H2O + NAD + CO2 + Catechol in the cytosol. salicylate,NADH:oxygen oxidoreductase (1-hydroxylating, decarboxylating) (EC 1.14.13.1), encoded by LMTR13_RS06520 and LMTR13_RS16085.

Oxidoreduction of electron transfer metabolites
- NADH [cytosol] + 4.5 H+ [cytosol] + Ubiquinone-8 [cytosol] <-> NAD [cytosol] + 3.5 H+ [extracellular space] + Ubiquinol-8 [cytosol]. NADH dehydrogenase (ubiquinone-8 & 3.5 protons) (EC 1.6.5.3), encoded by LMTR13_RS18780 and LMTR13_RS18755 and LMTR13_RS18750 and LMTR13_RS18740 and LMTR13_RS18785 and LMTR13_RS18800 and LMTR13_RS18735 and LMTR13_RS18725 and LMTR13_RS18770 and LMTR13_RS04315 and LMTR13_RS29300 and LMTR13_RS18765 and LMTR13_RS18775 and LMTR13_RS04325 and LMTR13_RS04310 and LMTR13_RS18795 and LMTR13_RS18790 and LMTR13_RS18730.

rubber biosynthesis
- Isopentenyldiphosphate + Farnesyldiphosphate -> PPi + H+ + trans,trans,cis-Geranylgeranyl diphosphate in the cytosol. Farnesyl diphosphate:Isopentenyl diphosphate farnesyl cistransferase (EC 2.5.1.-), encoded by LMTR13_RS19005.

Lipid A-core biosynthesis (E. coli K-12)
- 3 H+ + kdo2-lipid a + ADP-L-glycero-D-manno-heptose -> ADP + heptosyl-kdo2-lipidA in the cytosol. heptosyltransferase I (LPS core synthesis) (EC 2.4.-.-), no gene assigned.
- ADP-L-glycero-D-manno-heptose + heptosyl-kdo2-lipidA <-> ADP + heptosyl-heptosyl-kdo2-lipidA in the cytosol. heptosyltransferase II (LPS core synthesis) (EC 2.-.-.-), encoded by LMTR13_RS28270.

Alanine and Aspartate Metabolism
- H2O + FAD + H+ + D-Alanine <-> NH3 + Pyruvate + FADH2 in the cytosol. D-Amino acid dehydrogenase (EC 1.4.99.1), encoded by LMTR13_RS28865 and LMTR13_RS02670 and LMTR13_RS06065.

Lipids
- NADH + H+ + (2E)-Hexadecenoyl-CoA -> NAD + Palmitoyl-CoA in the cytosol. acyl-CoA dehydrogenase (hexadecanoyl-CoA), encoded by LMTR13_RS06405 and LMTR13_RS35625 and LMTR13_RS35620.

heterolactic fermentation
- NAD + 6-Phospho-D-gluconate <-> NADH + CO2 + D-Ribulose5-phosphate in the cytosol. rxn11040 (EC 1.1.1.343, 1.1.1.44), encoded by LMTR13_RS06650.

ATP biosynthesis
- ADP [cytosol] + Phosphate [cytosol] + 4 H+ [extracellular space] <-> H2O [cytosol] + ATP [cytosol] + 3 H+ [cytosol]. F(1)-ATPase (EC 3.6.3.14, 7.1.2.2), encoded by LMTR13_RS37600 and LMTR13_RS02975 and LMTR13_RS37595 and LMTR13_RS37590 and LMTR13_RS37585 and LMTR13_RS37605.

adenosylcobalamin biosynthesis II (aerobic)
- S-Adenosyl-L-methionine + UroporphyrinogenIII <-> S-Adenosyl-homocysteine + H+ + Precorrin 1 in the cytosol. S-adenosyl-L-methionine:uroporphyrinogen-III C-methyltransferase (EC 2.1.1.107), encoded by LMTR13_RS10955 and LMTR13_RS27085 and LMTR13_RS03585.
- S-Adenosyl-L-methionine + Precorrin 1 <-> S-Adenosyl-homocysteine + Precorrin 2 in the cytosol. S-adenosyl-L-methionine:precorrin-1 C-methyltransferase (EC 2.1.1.107), encoded by LMTR13_RS10955 and LMTR13_RS27085 and LMTR13_RS03585.

aerobic respiration I (cytochrome c)
- NADH + H+ + Ubiquinone-8 -> NAD + Ubiquinol-8 in the cytosol. dihydronicotinamide adenine dinucleotide-coenzyme Q reductase (EC 1.6.5.2, 1.6.5.3, 1.6.5.9), encoded by LMTR13_RS13895 and LMTR13_RS36440 and LMTR13_RS20440 and LMTR13_RS37065.
- Succinate + Ubiquinone-8 <-> Fumarate + Ubiquinol-8 in the cytosol. fumarate reductase complex (i.e. FRD, involved in anaerobic respiration, repressed in aerobic respiration) (EC 1.3.5.1, 1.3.99.1), encoded by LMTR13_RS38000 or (LMTR13_RS37990 and LMTR13_RS37995) or (LMTR13_RS38005 and LMTR13_RS38000).

L-methionine salvage from L-homocysteine
- Homocysteine + S-Methyl-L-methionine <-> 2 L-Methionine + H+ in the cytosol. S-methylmethionine homocysteine transmethylase (EC 2.1.1.10), encoded by LMTR13_RS38040.

pyruvate fermentation to hexanol (engineered)
- NADH + H+ + (2E)-Hexenoyl-CoA -> NAD + Hexanoyl-CoA in the cytosol. trans-2-hexenoyl-CoA  reductase (NAD+) (EC 1.3.1.44), encoded by LMTR13_RS06405 and LMTR13_RS35625 and LMTR13_RS35620.

pyruvate to cytochrome bo oxidase electron transfer
- H2O + Pyruvate + Ubiquinone-8 -> CO2 + Acetate + Ubiquinol-8 in the cytosol. pyruvic (cytochrome b1) dehydrogenase (EC 1.2.2.2, 1.2.5.1), encoded by LMTR13_RS12580.

long-chain fatty acid activation
- ATP + CoA + ocdca -> PPi + AMP + H+ + strcoa in the cytosol. acyl-coenzyme A ligase (EC 6.2.1.3), encoded by LMTR13_RS35415 and LMTR13_RS37970 and LMTR13_RS36835 and LMTR13_RS36795 and LMTR13_RS05395 and LMTR13_RS36875 and LMTR13_RS36480 and LMTR13_RS14885 and LMTR13_RS30880 and LMTR13_RS19530 and LMTR13_RS35660 and LMTR13_RS30210 and LMTR13_RS34780 and LMTR13_RS28520 and LMTR13_RS10080 and LMTR13_RS22870 and LMTR13_RS03525 and LMTR13_RS26110 and LMTR13_RS35025 and LMTR13_RS25360 and LMTR13_RS00910 and LMTR13_RS10870 and LMTR13_RS34725 and LMTR13_RS05400 and LMTR13_RS06570 and LMTR13_RS08260 and LMTR13_RS35860 and LMTR13_RS28535.
- ATP + CoA + Myristic acid -> PPi + AMP + H+ + Myristoyl-CoA in the cytosol. acyl-coenzyme A ligase (EC 6.2.1.3), encoded by LMTR13_RS35415 and LMTR13_RS37970 and LMTR13_RS36835 and LMTR13_RS36795 and LMTR13_RS05395 and LMTR13_RS36875 and LMTR13_RS36480 and LMTR13_RS14885 and LMTR13_RS30880 and LMTR13_RS19530 and LMTR13_RS35660 and LMTR13_RS30210 and LMTR13_RS34780 and LMTR13_RS28520 and LMTR13_RS10080 and LMTR13_RS22870 and LMTR13_RS03525 and LMTR13_RS26110 and LMTR13_RS35025 and LMTR13_RS25360 and LMTR13_RS00910 and LMTR13_RS10870 and LMTR13_RS34725 and LMTR13_RS05400 and LMTR13_RS06570 and LMTR13_RS08260 and LMTR13_RS35860 and LMTR13_RS28535.

Methionine and cysteine metabolism
- Succinate + H+ + Cystathionine <-> L-Cysteine + O-Succinyl-L-homoserine in the cytosol. O-Succinyl-L-homoserine succinate-lyase (adding cysteine) (EC 2.5.1.48), encoded by LMTR13_RS13760.

L-valine degradation I
- FADH2 + Methacrylyl-CoA -> FAD + H+ + Isobutyryl-CoA in the cytosol. isobutyryl-CoA dehydrogenase (EC 1.3.8.-), encoded by LMTR13_RS23325.

Valine, leucine, and isoleucine metabolism
- NAD + 3-Hydroxyisobutyrate <-> NADH + H+ + 3-Oxo-2-methylpropanoate in the cytosol. 3-Hydroxy-2-methylpropanoate:NAD+ oxidoreductase (EC 1.1.1.31), encoded by (LMTR13_RS08025 and LMTR13_RS23315 and LMTR13_RS37225 and LMTR13_RS34630) or (LMTR13_RS31385 and LMTR13_RS36075 and LMTR13_RS35420 and LMTR13_RS25515 and LMTR13_RS31910 and LMTR13_RS25505 and LMTR13_RS25660 and LMTR13_RS25405 and LMTR13_RS34825 and LMTR13_RS35500).

Central Metabolism
- CO2 + H+ + Succinyl-CoA + Reducedferredoxin <-> CoA + 2-Oxoglutarate + Oxidizedferredoxin in the cytosol. 2-oxoglutarate synthase (rev) (EC 1.2.7.3), encoded by LMTR13_RS06690 or LMTR13_RS06685.

Carbon fixation pathways in prokaryotes
- Fumarate + FADH2 -> FAD + Succinate + H+ in the cytosol. Succinate:(acceptor) oxidoreductase (EC 1.3.99.1), encoded by LMTR13_RS37990 or LMTR13_RS37995 or (LMTR13_RS38000 and LMTR13_RS38005).

superpathway of cytosolic glycolysis (plants), pyruvate dehydrogenase and TCA cycle
- NAD + CoA + 2-Oxoglutarate <-> NADH + CO2 + Succinyl-CoA in the cytosol. 2-Oxoglutarate dehydrogenase complex (EC 1.2.1.M9, 1.2.4.2, 1.8.1.4), encoded by LMTR13_RS37650 or LMTR13_RS37635 or LMTR13_RS37645.

Channel-type facilitator
- H+ [extracellular space] + K+ [cytosol] <-> H+ [cytosol] + K+ [extracellular space]. potassium transport out via proton antiport (EC 2.A.37.-.-), encoded by LMTR13_RS28625 or LMTR13_RS28630.

Styrene degradation
- H2O + Acrylamide -> NH3 + Acrylate in the cytosol. AMID5 (EC 3.5.1.4), encoded by LMTR13_RS01600 and LMTR13_RS29110.

Carbohydrates and related molecules
- H+ + Tartrate -> CO2 + Glycerate in the cytosol. (R,R)-tartrate carboxy-lyase (D-glycerate-forming) (EC 4.1.1.73), encoded by LMTR13_RS19375 and LMTR13_RS28725 and LMTR13_RS13980.

trehalose biosynthesis I
- UDP-glucose + D-glucose-6-phosphate <-> UDP + Trehalose 6-phosphate in the cytosol. UDPglucose:D-glucose-6-phosphate 1-alpha-D-glucosyltransferase (EC 2.4.1.15), encoded by LMTR13_RS37110 and LMTR13_RS32485.

Nucleotide Metabolism
- AMP + Triphosphate <-> ADP + PPi in the cytosol. adenylate kinase (Inorganic triphosphate), encoded by LMTR13_RS16850.

superpathway of histidine, purine, and pyrimidine biosynthesis
- S-Dihydroorotate + Ubiquinone-8 -> Orotate + Ubiquinol-8 in the cytosol. (S)-dihydroorotate:quinone oxidoreductase (EC 1.3.3.1, 1.3.5.2), encoded by LMTR13_RS36035.

Transport, Outer Membrane Porin
- K+ [extracellular space] <-> K+ [cytosol]. Potassium uptake (EC 1.A.1.-.-), encoded by LMTR13_RS35015 and LMTR13_RS12420 and LMTR13_RS02245.

Respiration
- NADP + H+ + Reducedferredoxin <-> NADPH + Oxidizedferredoxin in the cytosol. Ferredoxin:NADP+ oxidoreductase (EC 1.18.1.2), encoded by LMTR13_RS29480 and LMTR13_RS09200 and LMTR13_RS02085.

sedoheptulose bisphosphate bypass
- ATP + Sedoheptulose7-phosphate <-> ADP + H+ + Sedoheptulose 1,7-bisphosphate in the cytosol. ATP:Sedoheptulose 7-phosphate 1-phosphotransferase (EC 2.7.1.11), encoded by LMTR13_RS13005.

pentose phosphate pathway (oxidative branch) I
- NADP + D-glucose-6-phosphate <-> NADPH + H+ + 6-phospho-D-glucono-1-5-lactone in the cytosol. D-glucose-6-phosphate:NADP+ 1-oxidoreductase (EC 1.1.1.363, 1.1.1.49), encoded by LMTR13_RS06645.

Fatty acid activation
- ATP + CoA + octadecenoate -> PPi + AMP + Octadecenoyl-CoA in the cytosol. fatty-acid--CoA ligase (octadecenoate), encoded by LMTR13_RS35415 and LMTR13_RS37970 and LMTR13_RS36835 and LMTR13_RS36795 and LMTR13_RS05395 and LMTR13_RS36875 and LMTR13_RS36480 and LMTR13_RS14885 and LMTR13_RS30880 and LMTR13_RS19530 and LMTR13_RS35660 and LMTR13_RS30210 and LMTR13_RS34780 and LMTR13_RS28520 and LMTR13_RS10080 and LMTR13_RS22870 and LMTR13_RS03525 and LMTR13_RS26110 and LMTR13_RS35025 and LMTR13_RS25360 and LMTR13_RS00910 and LMTR13_RS10870 and LMTR13_RS34725 and LMTR13_RS05400 and LMTR13_RS06570 and LMTR13_RS08260 and LMTR13_RS35860 and LMTR13_RS28535.

Toluene degradation
- H2O + NADP + p-Hydroxybenzaldehyde -> NADPH + 2 H+ + 4-Hydroxybenzoate in the cytosol. 4-Hydroxybenzaldehyde:NADP+ oxidoreductase (EC 1.2.1.7), no gene assigned.

superpathway of (Kdo)2-lipid A biosynthesis
- D-Ribulose5-phosphate -> D-Arabinose5-phosphate in the cytosol. D-arabinose-5-phosphate aldose-ketose-isomerase (EC 5.3.1.13), no gene assigned.

Fatty acid synthesis
- 15 NADPH + Acetyl-CoA + 22 H+ + 8 Malonyl-CoA -> 7 H2O + 15 NADP + 9 CoA + 8 CO2 + octadecenoate in the cytosol. b-ketoacyl synthetase (n-C18:1), no gene assigned.

Teichoic acid biosynthesis
- Isopentenyldiphosphate + all-trans-Hexaprenyl diphosphate -> PPi + H+ + all-trans-Heptaprenyl diphosphate in the cytosol. trans-hexaprenyltranstransferase (EC 2.5.1.-, 2.5.1.30), no gene assigned.

L-lysine biosynthesis I
- Pyruvate + L-Aspartate4-semialdehyde -> 2 H2O + H+ + Dihydrodipicolinate in the cytosol. L-Aspartate-4-semialdehyde hydro-lyase (adding pyruvate and cyclizing) (EC 4.2.1.52), no gene assigned.

Threonine and Lysine Metabolism
- NADPH + NH3 + 2 H+ + tetrahydrodipicolinate -> NADP + meso-2,6-Diaminopimelate in the cytosol. diaminopimelate dehydrogenase, no gene assigned.